Arginine and proline metabolism in Dehalococcoides mccartyi DCMB5
Subsystem of Path2Models BMID000000142262, a genome-scale metabolic model of Dehalococcoides mccartyi DCMB5. It holds 21 reactions and 14 genes.
The model assigns no subsystems; reactions are grouped by the KEGG pathway of their KEGG reaction, so a group may be only a fragment of its pathway. Arrows are two-way because the pipeline did not curate directions.

1. 2-(Nomega-L-arginino)succinate arginine-lyase (fumarate-forming) (MNXR782_i), EC 4.3.2.1
   L-argininium(1+) + fumarate(2-) <-> (N(omega)-L-arginino)succinate(1-)  (intracellular)
   Genes: dcmb_1120

2. L-Citrulline:L-aspartate ligase (AMP-forming) (MNXR783_i), EC 6.3.4.5
   H(+) + diphosphate(3-) + AMP + (N(omega)-L-arginino)succinate(1-) <-> L-citrulline zwitterion + ATP + L-aspartate(1-)  (intracellular)
   Genes: dcmb_1119

3. Carbamoyl-phosphate:L-ornithine carbamoyltransferase (MNXR3940_i), EC 2.1.3.3
   H(+) + L-citrulline zwitterion + phosphate <-> L-ornithinium(1+) + carbamoyl phosphate(2-)  (intracellular)
   Genes: dcmb_1253

4. N2-Acetyl-L-ornithine:L-glutamate N-acetyltransferase (MNXR33559_i), EC 2.3.1.35
   L-ornithinium(1+) + N-acetyl-L-glutamate(2-) <-> N(2)-acetyl-L-ornithine zwitterion + L-glutamate  (intracellular)
   Genes: dcmb_1115

5. N2-Acetyl-L-ornithine amidohydrolase (MNXR437_i), EC 3.5.1.14, 3.5.1.16
   H2O + N(2)-acetyl-L-ornithine zwitterion <-> L-ornithinium(1+) + acetate  (intracellular)
   Genes: dcmb_1115

6. L-ornithine ammonia-lyase (cyclizing; L-proline-forming) (MNXR3985_i), EC 4.3.1.12
   L-ornithinium(1+) <-> L-proline + NH4(+)  (intracellular)
   Genes: dcmb_155

7. L-Glutamate:ammonia ligase (ADP-forming) (MNXR32767_i), EC 6.3.1.2
   H(+) + L-glutamine zwitterion + ADP + phosphate <-> NH4(+) + ATP + L-glutamate  (intracellular)
   Genes: dcmb_1008 or dcmb_1392

8. acetyl-CoA:L-glutamate N-acetyltransferase (MNXR30582_i), EC 2.1.4.1, 2.3.1.1
   H(+) + CoA + N-acetyl-L-glutamate(2-) <-> acetyl-CoA(4-) + L-glutamate  (intracellular)
   Genes: dcmb_1115 or dcmb_468

9. ATP:L-glutamate 5-phosphotransferase (MNXR32778_i), EC 2.7.2.11
   ATP + L-glutamate <-> L-gamma-glutamyl phosphate(2-) + ADP  (intracellular)
   Genes: dcmb_1141

10. L-glutamate-5-semialdehyde:NADP+ 5-oxidoreductase (phosphorylating) (MNXR2454_i), EC 1.2.1.41
   H(+) + L-gamma-glutamyl phosphate(2-) + NADPH <-> L-glutamic 5-semialdehyde zwitterion + NADP(+) + phosphate  (intracellular)
   Genes: dcmb_1147

11. N-acetyl-L-glutamate-5-semialdehyde:NADP+ 5-oxidoreductase (phosphrylating) (MNXR571_i), EC 1.2.1.38
   H(+) + N-acetyl-L-gamma-glutamyl phosphate(3-) + NADPH <-> 2-acetamido-5-oxopentanoate + NADP(+) + phosphate  (intracellular)
   Genes: dcmb_1512

12. L-Proline:NADP+ 5-oxidoreductase (MNXR55820_i), EC 1.5.1.2
   2 H(+) + (S)-1-pyrroline-5-carboxylate + NADPH <-> L-proline + NADP(+)  (intracellular)
   Genes: dcmb_196

13. trans-4-Hydroxy-L-proline:NADP+ 5-oxidoreductase (MNXR3012_i), EC 1.5.1.12, 1.5.1.2
   H(+) + H(+) + NADPH + 1-pyrroline-3-hydroxy-5-carboxylate <-> NADP(+) + trans-4-hydroxy-L-proline zwitterion  (intracellular)
   Genes: dcmb_196

14. trans-4-Hydroxy-L-proline:NAD+ 5-oxidoreductase (MNXR3011_i), EC 1.5.1.12, 1.5.1.2
   H(+) + H(+) + NADH(2-) + 1-pyrroline-3-hydroxy-5-carboxylate <-> NAD(+) + trans-4-hydroxy-L-proline zwitterion  (intracellular)
   Genes: dcmb_196

15. trans-4-Hydroxy-L-proline:(acceptor) oxidoreductase (MNXR59472_i), EC 1.5.-.-, 1.5.1.12, 1.5.99.8
   H(+) + FADH2 + 1-pyrroline-3-hydroxy-5-carboxylate <-> trans-4-hydroxy-L-proline zwitterion + FAD  (intracellular)
   Genes: dcmb_196

16. L-Proline:NAD+ 5-oxidoreductase (MNXR4062_i), EC 1.5.1.2, 1.5.99.8
   H(+) + H(+) + NADH(2-) + (S)-1-pyrroline-5-carboxylate <-> L-proline + NAD(+)  (intracellular)
   Genes: dcmb_196

17. L-glutamate:NAD+ oxidoreductase (deaminating) (MNXR32818_i), EC 1.4.1.2, 1.4.1.3, 1.4.1.4
   H2O + NAD(+) + L-glutamate <-> H(+) + NADH(2-) + NH4(+) + 2-oxoglutarate  (intracellular)
   Genes: dcmb_37

18. L-Glutamate:NADP+ oxidoreductase (deaminating) (MNXR33333_i), EC 1.4.1.13, 1.4.1.2, 1.4.1.3, 1.4.1.4
   H2O + NADP(+) + L-glutamate <-> H(+) + NH4(+) + 2-oxoglutarate + NADPH  (intracellular)
   Genes: dcmb_37

19. L-Glutamine amidohydrolase (MNXR32746_i), EC 1.4.1.13, 1.4.7.1, 3.5.1.2, 3.5.1.38, 4.3.3.6, 6.3.5.4, 6.3.5.5
   H2O + L-glutamine zwitterion <-> NH4(+) + L-glutamate  (intracellular)
   Genes: dcmb_1008 or dcmb_1392

20. L-proline:(acceptor) oxidoreductase (MNXR56693_i), EC 1.5.99.8
   H(+) + AH2 + (S)-1-pyrroline-5-carboxylate <-> L-proline + an oxidized electron acceptor  (intracellular)
   Genes: dcmb_196

21. ATP:N-acetyl-L-glutamate 5-phosphotransferase (MNXR382_i), EC 2.7.2.8
   ATP + N-acetyl-L-glutamate(2-) <-> N-acetyl-L-gamma-glutamyl phosphate(3-) + ADP  (intracellular)
   Genes: dcmb_1116

Genes: dcmb_1119, dcmb_1120, dcmb_1008, dcmb_1392, dcmb_1253, dcmb_1115, dcmb_468, dcmb_1116, dcmb_1512, dcmb_196, dcmb_1141, dcmb_1147, dcmb_155, dcmb_37